One subsystem of MAGs_co_7478 (ParkinsonLab/ChickenGIT_modeling), a genome-scale metabolic model of an organism or community that the file does not name: 18 reactions and 3 genes.

reaction | equation | compartment | EC | gene rule | PMID
Ethanol:NAD+ oxidoreductase | NAD + Ethanol <-> H+ + NADH + Acetaldehyde | cytosol | 1.1.1.1 | MAGs_co_7478_fna6_12642_13766 | -
Glycerol:NAD+ oxidoreductase | NAD + Glycerol <-> H+ + NADH + D-Glyceraldehyde | cytosol | 1.1.1.1 | MAGs_co_7478_fna6_12642_13766 | -
Retinol:NAD+ oxidoreductase | NAD + Retinol <-> H+ + NADH + Retinal | cytosol | 1.1.1.1 | MAGs_co_7478_fna6_12642_13766 | -
Propane-1,3-diol:NAD+ 1-oxidoreductase | H+ + NADH + Propanal <-> NAD + Optal | cytosol | 1.1.1.202 | MAGs_co_7478_fna6_12729_13769 | -
Phenylethylalcohol:NAD+ oxidoreductase | NAD + 2-phenylethanol <-> H+ + NADH + alpha-Tolualdehyde | cytosol | 1.1.1.1 | MAGs_co_7478_fna6_12642_13766 | -
4-Hydroxyphenylethanol:NAD+ oxidoreductase | NAD + Tyrosol <-> H+ + NADH + 4-Hydroxyphenylacetaldehyde | cytosol | 1.1.1.1 | MAGs_co_7478_fna6_12642_13766 | -
rxn03282 | NAD + 5beta-Cholestane-3alpha,7alpha,26-triol <-> H+ + NADH + 3alpha,7alpha-Dihydroxy-5beta-cholestan-26-al | cytosol | 1.1.1.1 | MAGs_co_7478_fna6_12642_13766 | -
3,4-Dihydroxyphenylethyleneglycol:NAD+ oxidoreductase | NAD + 3,4-Dihydroxyphenylethyleneglycol <-> H+ + NADH + 3,4-Dihydroxymandelaldehyde | cytosol | 1.1.1.1 | MAGs_co_7478_fna6_12642_13766 | -
3-Methylbutanol:NAD(P) oxidoreductase | NAD + Isoamyl alcohol <-> H+ + NADH + 3-Methylbutanal | cytosol | 1.1.1.1 | MAGs_co_7478_fna6_12642_13766 | -
1-hydroxymethylnaphthalene:NAD+ oxidoreductase | NAD + 1-Naphthalenemethanol <-> H+ + NADH + 1-Naphthaldehyde | cytosol | 1.1.1.1 | MAGs_co_7478_fna6_12642_13766 | -
(2-naphthyl)methanol:NAD+ oxidoreductase | NAD + (2-Naphthyl)methanol <-> H+ + NADH + 2-Naphthaldehyde | cytosol | 1.1.1.1 | MAGs_co_7478_fna6_12642_13766 | -
Trichloroethanol:NAD+ oxidoreductase | H+ + NADH + Chloral hydrate -> H2O + NAD + Trichloroethanol | cytosol | 1.1.1.1 | MAGs_co_7478_fna6_12642_13766 | -
pyruvate ferredoxin oxidoreductase | H+ + Acetyl-CoA + CO2 + 2 Reducedferredoxin <-> Pyruvate + CoA + 2 Oxidizedferredoxin | cytosol | 1.2.7.1 | MAGs_co_7478_fna26_1919_5416 | -
alcophosphamide:NAD+ oxidoreductase | H+ + NADH + Aldophosphamide <-> NAD + Alcophosphamide | cytosol | 1.1.1.1 | MAGs_co_7478_fna6_12642_13766 | -
2-phenyl-1,3-propanediol monocarbamate:NAD+ oxidoreductase | NAD + 2-Phenyl-1,3-propanediol monocarbamate <-> H+ + NADH + 3-Carbamoyl-2-phenylpropionaldehyde | cytosol | 1.1.1.1 | MAGs_co_7478_fna6_12642_13766 | -
4-hydroxy-5-phenyltetrahydro-1,3-oxazin-2-one:NAD+ oxidoreductase | NAD + 4-Hydroxy-5-phenyltetrahydro-1,3-oxazin-2-one <-> H+ + NADH + 5-Phenyl-1,3-oxazinane-2,4-dione | cytosol | 1.1.1.1 | MAGs_co_7478_fna6_12642_13766 | -
trans-3-Chloro-2-propene-1-ol:NAD+ oxidoreductase | NAD + trans-3-Chloro-2-propene-1-ol <-> H+ + NADH + 3-Chloroallyl aldehyde | cytosol | 1.1.1.1 | MAGs_co_7478_fna6_12642_13766 | -
cis-3-Chloro-2-propene-1-ol:NAD+ oxidoreductase | NAD + cis-3-Chloro-2-propene-1-ol <-> H+ + NADH + cis-3-Chloroallyl aldehyde | cytosol | 1.1.1.1 | MAGs_co_7478_fna6_12642_13766 | -

Genes: MAGs_co_7478_fna6_12642_13766, MAGs_co_7478_fna6_12729_13769, MAGs_co_7478_fna26_1919_5416

Subsystem: pyruvate fermentation to ethanol III